One subsystem of KBase model GCF_000025225.2, a genome-scale metabolic model of Mageeibacillus indolicus UPII9-5: 9 reactions and 1 gene.
The model file names no subsystems; reactions are grouped by the subsystem or pathway that their identifiers have in BiGG, VMH, KEGG or MetaCyc, so a group may be only a fragment of its pathway.

reaction | equation | compartment | EC | gene rule | PMID
GTP 7,8-8,9-dihydrolase (diphosphate-forming) | 3 H2O + GTP -> PPi + Formate + 3 H+ + 2,5-Diamino-6-(5'-phosphoribosylamino)-4-pyrimidineone | cytosol | 3.5.4.25 | - | -
2,5-Diamino-6-hydroxy-4-(5-phosphoribosylamino)-pyrimidine 2-aminohydrolase | H2O + H+ + 2,5-Diamino-6-(5'-phosphoribosylamino)-4-pyrimidineone -> NH3 + 5-Amino-6--5-phosphoribosylaminouracil | cytosol | 3.5.4.26 | - | -
5-amino-6-(5-phosphoribitylamino)uracil:NADP+ 1'-oxidoreductase | NADPH + H+ + 5-Amino-6--5-phosphoribosylaminouracil -> NADP + 5-Amino-6--5-phosphoribitylaminouracil | cytosol | 1.1.1.193 | - | -
pyrimidine phosphatase | H2O + 5-Amino-6--5-phosphoribitylaminouracil -> Phosphate + 4--1-D-Ribitylamino-5-aminouracil | cytosol | 3.1.3.-, 3.1.3.104 | - | -
5-amino-6-(D-ribitylamino)uracil butanedionetransferase | 4--1-D-Ribitylamino-5-aminouracil + 3-4-dihydroxy-2-butanone4-phosphate -> 2 H2O + Phosphate + H+ + 6-7-Dimethyl-8--1-D-ribityllumazine | cytosol | 2.5.1.78 | - | -
6,7-Dimethyl-8-(1-D-ribityl)lumazine:6,7-dimethyl-8-(1-D-ribityl)lumazine 2,3-butanediyltransferase | H+ + 2 6-7-Dimethyl-8--1-D-ribityllumazine -> Riboflavin + 4--1-D-Ribitylamino-5-aminouracil | cytosol | 2.5.1.9 | - | -
ATP:riboflavin 5'-phosphotransferase | ATP + Riboflavin <-> ADP + FMN + H+ | cytosol | 2.7.1.26 | HMPREF0868_RS06945 | -
ATP:FMN adenylyltransferase | ATP + FMN -> PPi + FAD | cytosol | 2.7.7.2 | HMPREF0868_RS06945 | -
D-ribulose 5-phosphate formate-lyase (L-3,4-dihydroxybutan-2-one 4-phosphate-forming) | D-Ribulose5-phosphate -> Formate + H+ + 3-4-dihydroxy-2-butanone4-phosphate | cytosol | 4.1.99.12 | - | -

Subsystem: Riboflavin metabolism